One subsystem of 78345.0 (lanl/friendlyNets), a genome-scale metabolic model of Bifidobacterium merycicum: 3 reactions.
The model file names no subsystems; reactions are grouped by the subsystem or pathway that their identifiers have in BiGG, VMH, KEGG or MetaCyc, so a group may be only a fragment of its pathway.

1. RXN-9277, EC 1.14.13.-
   NADPH + O2 + H+ + 3-Octaprenyl-4-hydroxybenzoate -> 3,4-dihydroxy-5-all-trans-octaprenylbenzoate + H2O + NADP  (cytosol)

2. 3-octaprenyl-4,5-dihydroxybenzoate methyltransferase, EC 2.1.1.114
   S-Adenosyl-L-methionine + 3,4-dihydroxy-5-all-trans-octaprenylbenzoate -> S-Adenosyl-homocysteine + H+ + 3-(3,7,11,15,19,23-octamethyltetracosa-2,6,10,14,18,22-hexaenyl) -4-hydroxy-5-methoxy-benzoic acid  (cytosol)

3. RXN-9283, EC 4.1.1.-
   3-(3,7,11,15,19,23-octamethyltetracosa-2,6,10,14,18,22-hexaenyl) -4-hydroxy-5-methoxy-benzoic acid + H+ -> CO2 + 2-Octaprenyl-6-methoxyphenol  (cytosol)

Subsystem: ubiquinol-8 biosynthesis (eukaryotic)